Sc_iND750 (matthiaskoenig/cyfluxviz-toolbox): Nitrogen Metabolism
Organism: Saccharomyces cerevisiae S288C
3 reactions and 3 genes.

1. nitrilase (NTRLASE), EC 3.5.5.1
   2 H2O + Indole 3 acetonitrile -> Indole 3 acetate + Ammonium  (cytosol)
   Genes: NIT3 [YLR351C] or NIT2 [YJL126W]

2. urea carboxylase (UREASE), EC 6.3.4.6
   ATP + Bicarbonate + Urea <-> ADP + Allophanate + H + Phosphate  (cytosol)
   Genes: DUR12 [YBR208C]

3. allophanate hydrolase (ALPHNH), EC 3.5.1.54
   Allophanate + 3 H + H2O -> 2 CO2 + 2 Ammonium  (cytosol)
   Genes: DUR12 [YBR208C]

Genes: DUR12, NIT3, NIT2